One subsystem of AGORA2 Staphylococcus aureus subsp aureus 55 2053, a genome-scale metabolic model of Staphylococcus aureus subsp aureus 55 2053, version 2.01: 6 reactions and 6 genes.

1. D-Fructose 1-Phosphate D-Glyceraldehyde-3-Phosphate-Lyase, EC 4.1.2.13
   D-Fructose 1-phosphate <=> Dihydroxyacetone phosphate + D-Glyceraldehyde  (cytosol)
   Genes: SAAG_RS10765

2. Hexokinase (D-Mannose:ATP), EC 2.7.1.1, 2.7.1.7
   ATP + D-Mannose => ADP + H+ + D-Mannose 6-phosphate  (cytosol)

3. Mannose-6-Phosphate Isomerase, EC 5.3.1.8
   D-Mannose 6-phosphate <=> D-Fructose 6-phosphate  (cytosol)
   Genes: SAAG_RS13535 or SAAG_RS10860

4. mannitol-1-phosphate 5-dehydrogenase, EC 1.1.1.17
   D-Mannitol 1-phosphate + NAD+ <=> D-Fructose 6-phosphate + H+ + NADH  (cytosol)
   Genes: SAAG_RS10920

5. Phosphomannomutase, EC 5.4.2.8
   D-Mannose 1-phosphate <=> D-Mannose 6-phosphate  (cytosol)
   Genes: SAAG_RS12725

6. Hexokinase (D-Fructose:ATP), EC 2.7.1.1, 2.7.1.4
   ATP + D-Fructose => ADP + D-Fructose 6-phosphate + H+  (cytosol)
   Genes: SAAG_RS10255

Genes: SAAG_RS10765, SAAG_RS10255, SAAG_RS10920, SAAG_RS13535, SAAG_RS10860, SAAG_RS12725

Subsystem: Fructose and mannose metabolism